Cardiolipin Biosynthesis CL(i-13:0/i-16:0/18:2(9Z,11Z)/25:0) (SMP0443234)

Organism: Homo sapiens
Category: Metabolite Pathway / Metabolic

Summary
Cardiolipin (CL) is an important component of the inner mitochondrial membrane where it constitutes about 20% of the total lipid composition. It is essential for the optimal function of numerous enzymes that are involved in mitochondrial energy metabolism (Wikipedia). Cardiolipin biosynthesis occurs mainly in the mitochondria, but there also exists an alternative synthesis route for CDP-diacylglycerol that takes place in the endoplasmic reticulum. This second route may supplement this pathway. All membrane-localized enzymes are coloured dark green in the image. First, dihydroxyacetone phosphate (or glycerone phosphate) from glycolysis is used by the cytosolic enzyme glycerol-3-phosphate dehydrogenase [NAD(+)] to synthesize sn-glycerol 3-phosphate. Second, the mitochondrial outer membrane enzyme glycerol-3-phosphate acyltransferase esterifies an acyl-group to the sn-1 position of sn-glycerol 3-phosphate to form 1-acyl-sn-glycerol 3-phosphate (lysophosphatidic acid or LPA). Third, the enzyme 1-acyl-sn-glycerol-3-phosphate acyltransferase converts LPA into phosphatidic acid (PA or 1,2-diacyl-sn-glycerol 3-phosphate) by esterifying an acyl-group to the sn-2 position of the glycerol backbone. PA is then transferred to the inner mitochondrial membrane to continue cardiolipin synthesis. Fourth, magnesium-dependent phosphatidate cytidylyltransferase catalyzes the conversion of PA into CDP-diacylglycerol. Fifth, CDP-diacylglycerol--glycerol-3-phosphate 3-phosphatidyltransferase synthesizes phosphatidylglycerophosphate (PGP). Sixth, phosphatidylglycerophosphatase and protein-tyrosine phosphatase dephosphorylates PGP to form phosphatidylglycerol (PG). Last, cardiolipin synthase catalyzes the synthesis of cardiolipin by transferring a phosphatidyl group from a second CDP-diacylglycerol to PG. It requires a divalent metal cation cofactor.

References
PMID 16678169, PMID 21173190, PMID 22409430, PMID 18238778, PMID 24549054, PMID 7772607, PMID 14702039, PMID 17974005